One subsystem of AGORA2 Escherichia coli KTE178, a genome-scale metabolic model of Escherichia coli KTE178, version 2.01: 16 reactions and 18 genes.

1. arabinose-5-phosphate isomerase, EC 5.3.1.13
   D-ribulose 5-phosphate(2-) ⇌ D-Arabinose 5-phosphate  (cytosol)
   Genes: A137_RS06105 or A137_RS07120 or A137_RS04835
   MetaNetX MNXR300

2. altronate hydrolase, EC 4.2.1.7
   D-Altronate → 2-Dehydro-3-deoxy-D-gluconate + H2O  (cytosol)
   Genes: A137_RS05315
   MetaNetX MNXR686

3. 2-dehydro-3-deoxygluconokinase, EC 2.7.1.178, 2.7.1.45
   2-Dehydro-3-deoxy-D-gluconate + ATP → 2-Dehydro-3-deoxy-D-gluconate 6-phosphate + ADP + H+  (cytosol)
   Genes: A137_RS03235

4. L-arabinose isomerase, EC 5.3.1.4
   L-arabinose ⇌ L-Ribulose  (cytosol)
   Genes: A137_RS21650
   MetaNetX MNXR5440

5. glucuronate isomerase (D-glucuronate), EC 5.3.1.12
   D-glucuronate ⇌ D-Fructuronate  (cytosol)
   Genes: A137_RS05310
   MetaNetX MNXR2849

6. Mannonate oxidoreductase, EC 1.1.1.57
   D-Mannonate + NAD+ ⇌ D-Fructuronate + H+ + NADH  (cytosol)
   Genes: A137_RS13815 or A137_RS05750 or A137_RS22730
   MetaNetX MNXR3421

7. glucuronate isomerase (D-galacturonate), EC 5.3.1.12
   D-Galacturonate ⇌ D-Tagaturonate  (cytosol)
   Genes: A137_RS05310
   MetaNetX MNXR84894

8. tagaturonate reductase, EC 1.1.1.58
   D-Altronate + NAD+ ⇌ H+ + NADH + D-Tagaturonate  (cytosol)
   Genes: A137_RS13910
   MetaNetX MNXR4977

9. 3-keto-L-gulonate 6-phosphate decarboxylase, EC 4.1.1.85
   3-keto-L-gulonate-6-phosphate + H+ → CO2 + L-Xylulose 5-phosphate  (cytosol)
   Genes: A137_RS23265
   MetaNetX MNXR3177

10. L-ribulose-5-phosphate 3-epimerase, EC 5.1.3.22, 5.-.-.-
   L-Ribulose 5-phosphate ⇌ L-Xylulose 5-phosphate  (cytosol)
   Genes: 1181726.3.4377_38.peg
   MetaNetX MNXR5347

11. D-mannonate hydrolyase, EC 4.2.1.8
   D-Mannonate → 2-Dehydro-3-deoxy-D-gluconate + H2O  (cytosol)
   Genes: A137_RS22735
   MetaNetX MNXR3617

12. L-ribulose-phosphate 4-epimerase, EC 5.1.3.4
   L-Ribulose 5-phosphate ⇌ D-xylulose 5-phosphate(2-)  (cytosol)
   Genes: A137_RS21655
   MetaNetX MNXR4588

13. Rhamnulokinase, EC 2.7.1.5
   ATP + L-xylulose ⇌ ADP + H+ + L-Xylulose 1-phosphate  (cytosol)
   Genes: A137_RS01275
   MetaNetX MNXR73818

14. xylose isomerase, EC 5.3.1.5
   aldehydo-D-xylose ⇌ D-xylulose  (cytosol)
   Genes: A137_RS03040
   MetaNetX MNXR93714

15. 3-Dehydro-L-gulonate:NAD+ 2-oxidoreductase, EC 1.1.1.130
   3-dehydro-L-gulonate + NADP+ ⇌ (4R,5S)-4,5,6-trihydroxy-2,3-dioxohexanoate + H+ + NADPH  (cytosol)
   Genes: A137_RS02990
   MetaNetX MNXR5409

16. 2,3 dioxo-L-gulonate reductase, EC 1.1.1.-
   (4R,5S)-4,5,6-trihydroxy-2,3-dioxohexanoate + H+ + NADH → 3-dehydro-L-gulonate + NAD+  (cytosol)
   Genes: A137_RS02990
   MetaNetX MNXR1722

Genes: A137_RS02990, A137_RS06105, A137_RS07120, A137_RS04835, A137_RS05315, A137_RS21650, A137_RS03235, A137_RS05310, A137_RS23265, A137_RS13815, A137_RS05750, A137_RS22730, A137_RS22735, 1181726.3.4377_38.peg, A137_RS21655, A137_RS01275, A137_RS13910, A137_RS03040

Subsystem: Pentose and glucuronate interconversions